Lactobacillus agilis strain UMNLA7 (Tjmoutinho/Lactobacillus): Propanoate metabolism
Organism: Ligilactobacillus agilis
8 reactions and 10 genes.
The model file names no subsystems; reactions are grouped by the subsystem or pathway that their identifiers have in BiGG, VMH, KEGG or MetaCyc, so a group may be only a fragment of its pathway.

1. (S)-2-Methyl-3-oxopropanoyl-CoA:pyruvate carboxyltransferase (rxn00678_c), EC 2.1.3.1
   Pyruvate + D-methylmalonyl-CoA ⇌ Oxaloacetate + Propionyl-CoA  (cytosol)
   Genes: 1601_._6_._peg_._437

2. Malonyl-CoA:pyruvate carboxytransferase (rxn00258_c), EC 2.1.3.1
   Pyruvate + Malonyl-CoA ⇌ Acetyl-CoA + Oxaloacetate  (cytosol)
   Genes: 1601_._6_._peg_._437

3. propanoyl-CoA:formate C-propanoyltransferase (rxn04794_c), EC 2.3.1.-, 2.3.1.54
   CoA + 2-Oxobutyrate ⇌ Formate + Propionyl-CoA  (cytosol)
   Genes: 1601_._6_._peg_._378

4. propanoyl-CoA:phosphate propanoyltransferase (rxn00670_c), EC 2.3.1.-, 2.3.1.222, 2.3.1.8
   Phosphate + Propionyl-CoA ⇌ CoA + Propionyl phosphate  (cytosol)
   Genes: 1601_._6_._peg_._1335

5. ATP:propanoate phosphotransferase (rxn00985_c), EC 2.7.2.1, 2.7.2.15
   ATP + Propionate ⇌ ADP + Propionyl phosphate  (cytosol)
   Genes: 1601_._6_._peg_._1759 or 1601_._6_._peg_._227 or 1601_._6_._peg_._259

6. 3-oxopropanoate:NADP+ oxidoreductase (CoA-malonylating) (rxn00532_c), EC 1.2.1.-, 1.2.1.18, 1.2.1.75
   NADP + CoA + 3-Oxopropanoate ⇌ NADPH + H+ + Malonyl-CoA  (cytosol)
   Genes: 1601_._6_._peg_._1196

7. (S)-Methylmalonyl-CoA hydrolase (rxn01995_c), EC 3.1.2.17
   H2O + D-methylmalonyl-CoA ⇌ CoA + H+ + Methylmalonate  (cytosol)
   Genes: 1601_._6_._peg_._1090

8. 2-Hydroxybutyrate:NAD+ oxidoreductase (rxn00741_c), EC 1.1.1.27
   NAD + 2-Hydroxybutyrate ⇌ NADH + H+ + 2-Oxobutyrate  (cytosol)
   Genes: 1601_._6_._peg_._119 or 1601_._6_._peg_._93